One subsystem of ecoli (jotech/gapseq), a genome-scale metabolic model of an organism or community that the file does not name: 3 reactions and 3 genes.

1. ATP:sulfate adenylyltransferase, EC 2.7.7.4
   ATP + Sulfate <-> PPi + APS  (cytosol)
   Genes: NP_417231.1 and NP_417232.1

2. ATP:selenate adenylyltransferase, EC 2.7.7.4
   ATP + Selenate -> PPi + H+ + Adenylylselenate  (cytosol)
   Genes: NP_417231.1 and NP_417232.1

3. sulphite reductase, EC 1.8.7.1
   6 H+ + Sulfite + 6 Reducedferredoxin -> 3 H2O + H2S + 6 Oxidizedferredoxin  (cytosol)
   Genes: NP_417243.1

Genes: NP_417231.1, NP_417232.1, NP_417243.1

Subsystem: assimilatory sulfate reduction II